One subsystem of AGORA2 Staphylococcus aureus subsp aureus CIG1213, a genome-scale metabolic model of Staphylococcus aureus subsp aureus CIG1213, version 2.01: 8 reactions and 7 genes.

reaction | equation | compartment | EC | gene rule | PMID
6-phospho-beta-galactosidase | Water + Lactose 6-phosphate <-> 6-Phospho-D-galactose + D-glucose | cytosol | 3.2.1.85 | - | -
galactose-6-phosphate isomerase | 6-Phospho-D-galactose <-> D-Tagatose 6-phosphate | cytosol | 5.3.1.26 | DH37_RS19300 or DH37_RS19295 | -
Galactitol-1-phosphate dehydrogenase | Galactitol 1-phosphate + Nicotinamide adenine dinucleotide <-> proton + Nicotinamide adenine dinucleotide - reduced + D-Tagatose 6-phosphate | cytosol | 1.1.1.251 | DH37_RS08220 | -
Galactokinase | ATP + D-Galactose -> ADP + D-galactopyranose 1-phosphate + proton | cytosol | 2.7.1.6 | - | -
UDPglucose-Hexose-1-Phosphate Uridylyltransferase | D-galactopyranose 1-phosphate + UDPglucose <-> D-Glucose 1-phosphate + UDP-D-galactose(2-) | cytosol | 2.7.7.12 | - | -
UTP-Glucose-1-Phosphate Uridylyltransferase | D-Glucose 1-phosphate + proton + UTP <-> Diphosphate + UDPglucose | cytosol | 2.7.7.9 | DH37_RS05995 | -
UDPglucose 4-Epimerase | UDPglucose <-> UDP-D-galactose(2-) | cytosol | 5.1.3.2 | DH37_RS07820 or DH37_RS07655 | -
Tagatose-bisphosphate aldolase | D-Tagatose 1,6-biphosphate <-> Dihydroxyacetone phosphate + Glyceraldehyde 3-phosphate | cytosol | 4.1.2.40 | DH37_RS17810 | -

Genes: DH37_RS19300, DH37_RS19295, DH37_RS05995, DH37_RS08220, DH37_RS17810, DH37_RS07820, DH37_RS07655

Subsystem: Galactose metabolism